One subsystem of AGORA2 Escherichia coli 2729250, a genome-scale metabolic model of Escherichia coli 2729250, version 2.01: 3 reactions and 3 genes.

reaction | equation | compartment | EC | gene rule | PMID
2-Isopentenyl-diphosphate:ATP delta2-isopentenyltransferase | ATP + Dimethylallyl diphosphate + H+ <-> Isopentenyladenosine-5-triphosphate + Diphosphate | cytosol | - | EC2729250_RS18195 or WP_000764731.1 | -
O-Acetyl-L-serine acetate-lyase (adding N6-substituted adenine) | O-Acetyl-L-serine + trans-Zeatin <-> Acetate + H+ + Lupinate | cytosol | - | WP_001082232.1 | -
2-Isopentenyl-diphosphate:ADP delta2-isopentenyltransferase | ADP + Dimethylallyl diphosphate + H+ <-> Isopnetenyladenosine-5-diphosphate + Diphosphate | cytosol | - | EC2729250_RS18195 or WP_000764731.1 | -

Subsystem: Zeatin biosynthesis